# Fatty acid metabolism - Gloeothece verrucosa
KEGG pathway cyj01212
Organism: Gloeothece verrucosa (Prokaryotes > Bacteria > Cyanobacteriota > Gloeothece)
Projected from a reference pathway through KEGG orthologs, so not all of it need apply to this organism.
Class: Pathway map

## Fatty acid biosynthesis, elongation (module M00083, complete in this genome)
1. Acetyl-[acyl-carrier protein] + Malonyl-[acyl-carrier protein] => Acetoacetyl-[acp]. Acetyl-[acyl-carrier protein] + Malonyl-[acyl-carrier protein] <=> Acetoacetyl-[acp] + CO2 + Acyl-carrier protein (R04355, EC 2.3.1.179). Catalysed by 3-oxoacyl-[acyl-carrier-protein] synthase II: Cyan7822_1075, Cyan7822_1701.
2. Acetoacetyl-[acp] => (3R)-3-Hydroxybutanoyl-[acyl-carrier protein]. (3R)-3-Hydroxybutanoyl-[acyl-carrier protein] + NADP+ <=> Acetoacetyl-[acp] + NADPH + H+ (R04533, EC 1.1.1.100). Catalysed by 3-oxoacyl-[acyl-carrier protein] reductase: Cyan7822_4673, Cyan7822_5755.
3. (3R)-3-Hydroxybutanoyl-[acyl-carrier protein] => But-2-enoyl-[acyl-carrier protein]. (3R)-3-Hydroxybutanoyl-[acyl-carrier protein] <=> But-2-enoyl-[acyl-carrier protein] + H2O (R04428, EC 4.2.1.59). Catalysed by 3-hydroxyacyl-[acyl-carrier-protein] dehydratase: Cyan7822_4264.
4. But-2-enoyl-[acyl-carrier protein] => Butyryl-[acp]. Butyryl-[acp] + NAD+ <=> But-2-enoyl-[acyl-carrier protein] + NADH + H+ (R04429, EC 1.3.1.9). Catalysed by enoyl-[acyl-carrier protein] reductase I: Cyan7822_4386. Alternatively: Butyryl-[acp] + NADP+ <=> But-2-enoyl-[acyl-carrier protein] + NADPH + H+ (R04430, EC 1.3.1.10). Catalysed by enoyl-[acyl-carrier protein] reductase I: Cyan7822_4386.
5. Butyryl-[acp] + Malonyl-[acyl-carrier protein] => 3-Oxohexanoyl-[acp]. Butyryl-[acp] + Malonyl-[acyl-carrier protein] <=> 3-Oxohexanoyl-[acp] + CO2 + Acyl-carrier protein (R04952, EC 2.3.1.179). Catalysed by 3-oxoacyl-[acyl-carrier-protein] synthase II: Cyan7822_1075, Cyan7822_1701.
6. 3-Oxohexanoyl-[acp] => (3R)-3-Hydroxyhexanoyl-[acyl-carrier protein]. (3R)-3-Hydroxyhexanoyl-[acyl-carrier protein] + NADP+ <=> 3-Oxohexanoyl-[acp] + NADPH + H+ (R04953, EC 1.1.1.100). Catalysed by 3-oxoacyl-[acyl-carrier protein] reductase: Cyan7822_4673, Cyan7822_5755.
7. (3R)-3-Hydroxyhexanoyl-[acyl-carrier protein] => trans-Hex-2-enoyl-[acp]. (3R)-3-Hydroxyhexanoyl-[acyl-carrier protein] <=> trans-Hex-2-enoyl-[acp] + H2O (R04954, EC 4.2.1.59). Catalysed by 3-hydroxyacyl-[acyl-carrier-protein] dehydratase: Cyan7822_4264.
8. trans-Hex-2-enoyl-[acp] => Hexanoyl-[acp]. Hexanoyl-[acp] + NAD+ <=> trans-Hex-2-enoyl-[acp] + NADH + H+ (R04955, EC 1.3.1.9). Catalysed by enoyl-[acyl-carrier protein] reductase I: Cyan7822_4386. Alternatively: Hexanoyl-[acp] + NADP+ <=> trans-Hex-2-enoyl-[acp] + NADPH + H+ (R04956, EC 1.3.1.10). Catalysed by enoyl-[acyl-carrier protein] reductase I: Cyan7822_4386.
9. Hexanoyl-[acp] + Malonyl-[acyl-carrier protein] => 3-Oxooctanoyl-[acp]. Hexanoyl-[acp] + Malonyl-[acyl-carrier protein] <=> 3-Oxooctanoyl-[acp] + CO2 + Acyl-carrier protein (R04957, EC 2.3.1.179). Catalysed by 3-oxoacyl-[acyl-carrier-protein] synthase II: Cyan7822_1075, Cyan7822_1701.
10. 3-Oxooctanoyl-[acp] => (3R)-3-Hydroxyoctanoyl-[acyl-carrier protein]. (3R)-3-Hydroxyoctanoyl-[acyl-carrier protein] + NADP+ <=> 3-Oxooctanoyl-[acp] + NADPH + H+ (R04536, EC 1.1.1.100). Catalysed by 3-oxoacyl-[acyl-carrier protein] reductase: Cyan7822_4673, Cyan7822_5755.
11. (3R)-3-Hydroxyoctanoyl-[acyl-carrier protein] => trans-Oct-2-enoyl-[acp]. (3R)-3-Hydroxyoctanoyl-[acyl-carrier protein] <=> trans-Oct-2-enoyl-[acp] + H2O (R04537, EC 4.2.1.59). Catalysed by 3-hydroxyacyl-[acyl-carrier-protein] dehydratase: Cyan7822_4264.
12. trans-Oct-2-enoyl-[acp] => Octanoyl-[acp]. Octanoyl-[acp] + NAD+ <=> trans-Oct-2-enoyl-[acp] + NADH + H+ (R04958, EC 1.3.1.9). Catalysed by enoyl-[acyl-carrier protein] reductase I: Cyan7822_4386. Alternatively: Octanoyl-[acp] + NADP+ <=> trans-Oct-2-enoyl-[acp] + NADPH + H+ (R04959, EC 1.3.1.10). Catalysed by enoyl-[acyl-carrier protein] reductase I: Cyan7822_4386.
13. Octanoyl-[acp] + Malonyl-[acyl-carrier protein] => 3-Oxodecanoyl-[acp]. Octanoyl-[acp] + Malonyl-[acyl-carrier protein] <=> 3-Oxodecanoyl-[acp] + CO2 + Acyl-carrier protein (R04960, EC 2.3.1.179). Catalysed by 3-oxoacyl-[acyl-carrier-protein] synthase II: Cyan7822_1075, Cyan7822_1701.
14. 3-Oxodecanoyl-[acp] => (3R)-3-Hydroxydecanoyl-[acyl-carrier protein]. (3R)-3-Hydroxydecanoyl-[acyl-carrier protein] + NADP+ <=> 3-Oxodecanoyl-[acp] + NADPH (R04534, EC 1.1.1.100). Catalysed by 3-oxoacyl-[acyl-carrier protein] reductase: Cyan7822_4673, Cyan7822_5755.
15. (3R)-3-Hydroxydecanoyl-[acyl-carrier protein] => trans-Dec-2-enoyl-[acp]. (3R)-3-Hydroxydecanoyl-[acyl-carrier protein] <=> trans-Dec-2-enoyl-[acp] + H2O (R04535, EC 4.2.1.59). Catalysed by 3-hydroxyacyl-[acyl-carrier-protein] dehydratase: Cyan7822_4264.
16. trans-Dec-2-enoyl-[acp] => Decanoyl-[acp]. Decanoyl-[acp] + NAD+ <=> trans-Dec-2-enoyl-[acp] + NADH + H+ (R04961, EC 1.3.1.9). Catalysed by enoyl-[acyl-carrier protein] reductase I: Cyan7822_4386. Alternatively: Decanoyl-[acp] + NADP+ <=> trans-Dec-2-enoyl-[acp] + NADPH + H+ (R04962, EC 1.3.1.10). Catalysed by enoyl-[acyl-carrier protein] reductase I: Cyan7822_4386.
17. Decanoyl-[acp] + Malonyl-[acyl-carrier protein] => 3-Oxododecanoyl-[acp]. Decanoyl-[acp] + Malonyl-[acyl-carrier protein] <=> 3-Oxododecanoyl-[acp] + CO2 + Acyl-carrier protein (R04963, EC 2.3.1.179). Catalysed by 3-oxoacyl-[acyl-carrier-protein] synthase II: Cyan7822_1075, Cyan7822_1701.
18. 3-Oxododecanoyl-[acp] => (3R)-3-Hydroxydodecanoyl-[acyl-carrier protein]. (3R)-3-Hydroxydodecanoyl-[acyl-carrier protein] + NADP+ <=> 3-Oxododecanoyl-[acp] + NADPH + H+ (R04964, EC 1.1.1.100). Catalysed by 3-oxoacyl-[acyl-carrier protein] reductase: Cyan7822_4673, Cyan7822_5755.
19. (3R)-3-Hydroxydodecanoyl-[acyl-carrier protein] => trans-Dodec-2-enoyl-[acp]. (3R)-3-Hydroxydodecanoyl-[acyl-carrier protein] <=> trans-Dodec-2-enoyl-[acp] + H2O (R04965, EC 4.2.1.59). Catalysed by 3-hydroxyacyl-[acyl-carrier-protein] dehydratase: Cyan7822_4264.
20. trans-Dodec-2-enoyl-[acp] => Dodecanoyl-[acyl-carrier protein]. Dodecanoyl-[acyl-carrier protein] + NAD+ <=> trans-Dodec-2-enoyl-[acp] + NADH + H+ (R04724, EC 1.3.1.9). Catalysed by enoyl-[acyl-carrier protein] reductase I: Cyan7822_4386. Alternatively: Dodecanoyl-[acyl-carrier protein] + NADP+ <=> trans-Dodec-2-enoyl-[acp] + NADPH + H+ (R04725, EC 1.3.1.10). Catalysed by enoyl-[acyl-carrier protein] reductase I: Cyan7822_4386.
21. Dodecanoyl-[acyl-carrier protein] + Malonyl-[acyl-carrier protein] => 3-Oxotetradecanoyl-[acp]. Dodecanoyl-[acyl-carrier protein] + Malonyl-[acyl-carrier protein] <=> 3-Oxotetradecanoyl-[acp] + CO2 + Acyl-carrier protein (R04726, EC 2.3.1.179). Catalysed by 3-oxoacyl-[acyl-carrier-protein] synthase II: Cyan7822_1075, Cyan7822_1701.
22. 3-Oxotetradecanoyl-[acp] => (3R)-3-Hydroxytetradecanoyl-[acyl-carrier protein]. (3R)-3-Hydroxytetradecanoyl-[acyl-carrier protein] + NADP+ <=> 3-Oxotetradecanoyl-[acp] + NADPH + H+ (R04566, EC 1.1.1.100). Catalysed by 3-oxoacyl-[acyl-carrier protein] reductase: Cyan7822_4673, Cyan7822_5755.
23. (3R)-3-Hydroxytetradecanoyl-[acyl-carrier protein] => trans-Tetradec-2-enoyl-[acp]. (3R)-3-Hydroxytetradecanoyl-[acyl-carrier protein] <=> trans-Tetradec-2-enoyl-[acp] + H2O (R04568, EC 4.2.1.59). Catalysed by 3-hydroxyacyl-[acyl-carrier-protein] dehydratase: Cyan7822_4264.
24. trans-Tetradec-2-enoyl-[acp] => Tetradecanoyl-[acp]. Tetradecanoyl-[acp] + NAD+ <=> trans-Tetradec-2-enoyl-[acp] + NADH + H+ (R04966, EC 1.3.1.9). Catalysed by enoyl-[acyl-carrier protein] reductase I: Cyan7822_4386. Alternatively: Tetradecanoyl-[acp] + NADP+ <=> trans-Tetradec-2-enoyl-[acp] + NADPH + H+ (R04967, EC 1.3.1.10). Catalysed by enoyl-[acyl-carrier protein] reductase I: Cyan7822_4386.
25. Tetradecanoyl-[acp] + Malonyl-[acyl-carrier protein] => 3-Oxohexadecanoyl-[acp]. Tetradecanoyl-[acp] + Malonyl-[acyl-carrier protein] <=> 3-Oxohexadecanoyl-[acp] + CO2 + Acyl-carrier protein (R04968, EC 2.3.1.179). Catalysed by 3-oxoacyl-[acyl-carrier-protein] synthase II: Cyan7822_1075, Cyan7822_1701.
26. 3-Oxohexadecanoyl-[acp] => (3R)-3-Hydroxypalmitoyl-[acyl-carrier protein]. (3R)-3-Hydroxypalmitoyl-[acyl-carrier protein] + NADP+ <=> 3-Oxohexadecanoyl-[acp] + NADPH + H+ (R04543, EC 1.1.1.100). Catalysed by 3-oxoacyl-[acyl-carrier protein] reductase: Cyan7822_4673, Cyan7822_5755.
27. (3R)-3-Hydroxypalmitoyl-[acyl-carrier protein] => trans-Hexadec-2-enoyl-[acp]. (3R)-3-Hydroxypalmitoyl-[acyl-carrier protein] <=> trans-Hexadec-2-enoyl-[acp] + H2O (R04544, EC 4.2.1.59). Catalysed by 3-hydroxyacyl-[acyl-carrier-protein] dehydratase: Cyan7822_4264.
28. trans-Hexadec-2-enoyl-[acp] => Hexadecanoyl-[acp]. Hexadecanoyl-[acp] + NAD+ <=> trans-Hexadec-2-enoyl-[acp] + NADH + H+ (R04969, EC 1.3.1.9). Catalysed by enoyl-[acyl-carrier protein] reductase I: Cyan7822_4386. Alternatively: Hexadecanoyl-[acp] + NADP+ <=> trans-Hexadec-2-enoyl-[acp] + NADPH + H+ (R04970, EC 1.3.1.10). Catalysed by enoyl-[acyl-carrier protein] reductase I: Cyan7822_4386.

## Fatty acid biosynthesis, initiation (module M00082, complete in this genome)
1. Acetyl-CoA => Malonyl-CoA. ATP + Acetyl-CoA + HCO3- <=> ADP + Orthophosphate + Malonyl-CoA (R00742, EC 6.4.1.2). Catalysed by acetyl-CoA carboxylase, biotin carboxylase subunit: Cyan7822_2635; acetyl-CoA carboxylase carboxyl transferase subunit alpha: Cyan7822_5591; acetyl-CoA carboxylase carboxyl transferase subunit beta: Cyan7822_3259; acetyl-CoA carboxylase biotin carboxyl carrier protein: Cyan7822_4016.
2. Malonyl-CoA => Malonyl-[acyl-carrier protein]. Malonyl-CoA + Acyl-carrier protein <=> CoA + Malonyl-[acyl-carrier protein] (R01626, EC 2.3.1.39). Catalysed by [acyl-carrier-protein] S-malonyltransferase: Cyan7822_2742.
3. From the substrate of step 1: Acetyl-CoA => Acetyl-[acyl-carrier protein]. Reaction R01624. No gene is listed for this step.
4. Acetyl-[acyl-carrier protein] + Malonyl-[acyl-carrier protein] => Acetoacetyl-[acp]. Reaction R04355 (Cyan7822_1075, Cyan7822_1701), as in step 1 of module M00083.
  Alternative to steps 3-4: Acetyl-CoA + Malonyl-[acyl-carrier protein] => Acetoacetyl-[acp]. Acetyl-CoA + Malonyl-[acyl-carrier protein] <=> Acetoacetyl-[acp] + CoA + CO2 (R10707, EC 2.3.1.180). Catalysed by 3-oxoacyl-[acyl-carrier-protein] synthase III: Cyan7822_2741, Cyan7822_6009.

## Further reactions
  3-Oxohexanoyl-CoA <=> Butanoyl-CoA + Acetyl-CoA. Acetyl-CoA + Butanoyl-CoA <=> CoA + 3-Oxohexanoyl-CoA (R01177, EC 2.3.1.9). Catalysed by acetyl-CoA C-acetyltransferase: Cyan7822_1326.
  Acetoacetyl-CoA <=> Acetyl-CoA. 2 Acetyl-CoA <=> CoA + Acetoacetyl-CoA (R00238, EC 2.3.1.9). Catalysed by acetyl-CoA C-acetyltransferase: Cyan7822_1326.
  Hexadecanoic acid => Palmitoyl-CoA. ATP + Hexadecanoic acid + CoA <=> AMP + Palmitoyl-CoA + Diphosphate (R01280, EC 6.2.1.3). Catalysed by long-chain-fatty-acid---CoA ligase: Cyan7822_4842.
  Hexadecanoyl-[acp] => 3-Oxostearoyl-[acp]. Hexadecanoyl-[acp] + Malonyl-[acyl-carrier protein] <=> 3-Oxostearoyl-[acp] + Acyl-carrier protein + CO2 (R07762, EC 2.3.1.179). Catalysed by 3-oxoacyl-[acyl-carrier-protein] synthase II: Cyan7822_1075, Cyan7822_1701.
  3-Oxostearoyl-[acp] => (3R)-3-Hydroxyoctadecanoyl-[acyl-carrier protein]. 3-Oxostearoyl-[acp] + NADPH + H+ <=> (3R)-3-Hydroxyoctadecanoyl-[acyl-carrier protein] + NADP+ (R07763, EC 1.1.1.100). Catalysed by 3-oxoacyl-[acyl-carrier protein] reductase: Cyan7822_4673, Cyan7822_5755.
  (3R)-3-Hydroxyoctadecanoyl-[acyl-carrier protein] => (2E)-Octadecenoyl-[acp]. (3R)-3-Hydroxyoctadecanoyl-[acyl-carrier protein] <=> (2E)-Octadecenoyl-[acp] + H2O (R07764, EC 2.3.1.-, 4.2.1.-). Catalysed by 3-hydroxyacyl-[acyl-carrier-protein] dehydratase: Cyan7822_4264.
  (2E)-Octadecenoyl-[acp] => Octadecanoyl-[acyl-carrier protein]. (2E)-Octadecenoyl-[acp] + NADH + H+ <=> Octadecanoyl-[acyl-carrier protein] + NAD+ (R07765, EC 1.3.1.9). Catalysed by enoyl-[acyl-carrier protein] reductase I: Cyan7822_4386.

## Modules complete in this genome
  beta-Oxidation, acyl-CoA synthesis (M00086)
  Fatty acid biosynthesis, initiation (M00082)
  Fatty acid biosynthesis, elongation (M00083)
